One subsystem of iTSA525 (Wheaties91/ctherm_tsacch_coculture), a genome-scale metabolic model of an organism or community that the file does not name: 13 reactions and 14 genes.

1. 2-Hydroxybutyrate:NAD+ oxidoreductase, EC 1.1.1.27
   NAD+ + 2-Hydroxybutyrate ⇌ NADH + H+ + 2-Oxobutanoate  (cytoplasm)
   Genes: L__lactate_dehydrogenase
   KEGG R01000; MetaNetX MNXR139020

2. acetyl-CoAsynthase(propionate), EC 6.2.1.1
   CoA + ATP + Propionate (n-C3:0) → Diphosphate + AMP + Propanoyl-CoA  (cytoplasm)
   Genes: AMP__dependent_synthetase_and_ligase
   MetaNetX MNXR95222

3. formate dehydrogenase (quinone-8:2 protons), EC 1.2.2.1
   3 H+ [cytoplasm] + Formate [cytoplasm] + Ubiquinone-8 [cytoplasm] → CO2 [cytoplasm] + 2 H+ [extracellular] + Ubiquinol-8 [cytoplasm]
   Genes: 4Fe__4S_ferredoxin_iron__sulfur_binding_domain__containing_protein_1233
   MetaNetX MNXR99476

4. carboxylic acid dissociation, EC 4.2.1.1
   CO2 + H2O ⇌ carbonic acid  (cytoplasm)
   MetaNetX MNXR138493

5. carboxylic acid dissociation
   H+ + Bicarbonate ⇌ carbonic acid  (cytoplasm)
   MetaNetX MNXR138494

6. methylmalonyl-CoA epimerase, EC 5.1.99.1
   (R)-Methylmalonyl-CoA ⇌ (S)-Methylmalonyl-CoA  (cytoplasm)
   Genes: methylmalonyl__CoA_epimerase or lactoylglutathione_lyase_and_related_lyase
   KEGG R02765; MetaNetX MNXR101657

7. Nitrate reductase (Ubiquinol-8), EC 1.7.99.4
   2 H+ [cytoplasm] + Ubiquinol-8 [cytoplasm] + Nitrate [cytoplasm] → H2O [cytoplasm] + 2 H+ [extracellular] + Ubiquinone-8 [cytoplasm] + Nitrite [cytoplasm]
   Genes: FAD__dependent_pyridine_nucleotide__disulfide_oxidoreductase
   MetaNetX MNXR101986

8. Phosphoglycolate phosphatase, EC 3.1.3.18
   H2O + 2-Phosphoglycolate → Phosphate + Glycolate  (cytoplasm)
   Genes: HAD__superfamily_hydrolase,_subfamily_IA,_variant_3
   KEGG R01334; MetaNetX MNXR102543

9. inorganicdiphosphatase, EC 3.6.1.1
   Diphosphate + H2O → H+ + 2 Phosphate  (cytoplasm)
   Genes: putative_signal_transduction_protein_with_CBS_domains_0825 or Pyrophosphate__energized_proton_pump
   KEGG R00004; MetaNetX MNXR100808

10. superoxide dismutase, EC 1.15.1.1
   2 H+ + 2 Superoxide anion → Hydrogen peroxide + O2  (cytoplasm)
   Genes: Manganese/iron_superoxide_dismutase
   KEGG R00275; MetaNetX MNXR104498

11. carbon monoxide dehydrogenase/acetyl-CoA synthase 2
   H2O + Carbon monoxide + ferredoxin (oxidized) 2[4Fe-4S] → 2 H+ + CO2 + ferredoxin (reduced) 2[4Fe-4S]  (cytoplasm)
   Genes: Hydroxylamine_reductase
   MetaNetX MNXR96827

12. carbonmonoxidedehydrogenase/acetyl-CoAsynthase
   Acetyl-CoA + H2O + ferredoxin (oxidized) 2[4Fe-4S] + tetrahydrosarcinapterin ⇌ 2 H+ + CoA + CO2 + ferredoxin (reduced) 2[4Fe-4S] + N5-methyl-tetrahydrosarcinapterin  (cytoplasm)
   Genes: Hydroxylamine_reductase
   MetaNetX MNXR96831

13. nitrogenase, EC 1.18.6.1
   16 ATP + 16 H2O + 4 ferredoxin (reduced) 2[4Fe-4S] + nitrogen → 6 H+ + 16 ADP + 16 Phosphate + 2 Ammonium + 4 ferredoxin (oxidized) 2[4Fe-4S] + H2  (cytoplasm)
   Genes: nitrogenase_molybdenum__iron_protein_beta_chain or nitrogenase_molybdenum__iron_protein_alpha_chain or Nitrogenase_iron_protein
   MetaNetX MNXR101963

Subsystem: Miscellaneous